1307428.4 (emmamglass/PATHGENN): Pentose and glucuronate interconversions
Organism: Fusobacterium nucleatum subsp. nucleatum ChDC F316
3 reactions and 3 genes.
The model file names no subsystems; reactions are grouped by the subsystem or pathway that their identifiers have in BiGG, VMH, KEGG or MetaCyc, so a group may be only a fragment of its pathway.
Gene identifiers with a prefix, such as fhw:RN87_05310, appear to be sequence matches in KEGG and can belong to other species.

1. 2,5-dioxopentanoate:NADP+ 5-oxidoreductase (rxn00196_c), EC 1.2.1.26, 1.2.1.3
   2,5-Dioxopentanoate + H2O + NADP ⇌ 2-Oxoglutarate + NADPH + 2 H+  (cytosol)
   Genes: fhw:RN87_05310

2. 2-Dehydro-3-deoxy-D-gluconate:NAD+ 5-oxidoreductase (rxn01124_c), EC 1.1.1.125, 1.1.1.127
   2-keto-3-deoxygluconate + NAD ⇌ 2,5-Diketo-3-deoxy-D-gluconate + NADH + H+  (cytosol)
   Genes: seon:BWZ22_10355

3. GALU (rxn38117_c), EC 2.7.7.9
   UTP + Glucose-1-phosphate ⇌ PPi + UDP-glucose  (cytosol)
   Genes: fnu:FN1266